One subsystem of AGORA2 Escherichia coli KTE127, a genome-scale metabolic model of Escherichia coli KTE127, version 2.01: 1155 reactions (part 3 of 5).

454. beta-glucuronidase reaction product export Dihydroxyvoriconazole, periplasmatic
   Dihydroxyvoriconazole [cytosol] → Dihydroxyvoriconazole [periplasm]

455. Dihydroxyvoriconazole diffusion extracellular to periplasm
   Dihydroxyvoriconazole [extracellular space] ⇌ Dihydroxyvoriconazole [periplasm]

456. 2-deoxy-D-ribose diffusion extracellular to periplasm
   2-deoxy-D-ribose [extracellular space] ⇌ 2-deoxy-D-ribose [periplasm]

457. Deoxyribose transport via ABC system, periplasmatic
   ATP [cytosol] + 2-deoxy-D-ribose [periplasm] + H2O [cytosol] → ADP [cytosol] + 2-deoxy-D-ribose [cytosol] + H+ [cytosol] + phosphate [cytosol]

458. Deoxyuridine diffusion extracellular to periplasm
   Deoxyuridine [extracellular space] ⇌ Deoxyuridine [periplasm]

459. deoxyuridine transport in via proton symport, periplasmatic
   Deoxyuridine [periplasm] + H+ [periplasm] → Deoxyuridine [cytosol] + H+ [cytosol]

460. Dextrorphan O-Glucuronide diffusion extracellular to periplasm
   Dextrorphan O-Glucuronide [extracellular space] ⇌ Dextrorphan O-Glucuronide [periplasm]

461. Glucuronate transport in via proton symport Dextrorphan O-Glucuronide, periplasmatic
   Dextrorphan O-Glucuronide [periplasm] + H+ [periplasm] → Dextrorphan O-Glucuronide [cytosol] + H+ [cytosol]

462. beta-glucuronidase reaction product export Dextrorphan, periplasmatic
   Dextrorphan [cytosol] → Dextrorphan [periplasm]

463. Dextrorphan diffusion extracellular to periplasm
   Dextrorphan [extracellular space] ⇌ Dextrorphan [periplasm]

464. Efavirenz Glucuronide diffusion extracellular to periplasm
   Efavirenz Glucuronide [extracellular space] ⇌ Efavirenz Glucuronide [periplasm]

465. Glucuronate transport in via proton symport Efavirenz Glucuronide, periplasmatic
   Efavirenz Glucuronide [periplasm] + H+ [periplasm] → Efavirenz Glucuronide [cytosol] + H+ [cytosol]

466. beta-glucuronidase reaction product export Efavirenz, periplasmatic
   Efavirenz [cytosol] → Efavirenz [periplasm]

467. Efavirenz diffusion extracellular to periplasm
   Efavirenz [extracellular space] ⇌ Efavirenz [periplasm]

468. Eltrombopag Glucuronide (M2) diffusion extracellular to periplasm
   Eltrombopag Glucuronide (M2) [extracellular space] ⇌ Eltrombopag Glucuronide (M2) [periplasm]

469. Glucuronate transport in via proton symport Eltrombopag Glucuronide (M2), periplasmatic
   Eltrombopag Glucuronide (M2) [periplasm] + H+ [periplasm] → Eltrombopag Glucuronide (M2) [cytosol] + H+ [cytosol]

470. Eltrombopag M3 (Glucuronide Conjugate) diffusion extracellular to periplasm
   Eltrombopag M3 (Glucuronide Conjugate) [extracellular space] ⇌ Eltrombopag M3 (Glucuronide Conjugate) [periplasm]

471. Glucuronate transport in via proton symport Eltrombopag M3 (Glucuronide Conjugate), periplasmatic
   Eltrombopag M3 (Glucuronide Conjugate) [periplasm] + H+ [periplasm] → Eltrombopag M3 (Glucuronide Conjugate) [cytosol] + H+ [cytosol]

472. Eltrombopag M4 (Glucuronide Conjugate) diffusion extracellular to periplasm
   Eltrombopag M4 (Glucuronide Conjugate) [extracellular space] ⇌ Eltrombopag M4 (Glucuronide Conjugate) [periplasm]

473. Glucuronate transport in via proton symport Eltrombopag M4 (Glucuronide Conjugate), periplasmatic
   Eltrombopag M4 (Glucuronide Conjugate) [periplasm] + H+ [periplasm] → Eltrombopag M4 (Glucuronide Conjugate) [cytosol] + H+ [cytosol]

474. beta-glucuronidase reaction product export Eltrombopag, periplasmatic
   Eltrombopag [cytosol] → Eltrombopag [periplasm]

475. Eltrombopag diffusion extracellular to periplasm
   Eltrombopag [extracellular space] ⇌ Eltrombopag [periplasm]

476. 17beta-estradiol 3-glucosiduronic acid diffusion extracellular to periplasm
   17beta-estradiol 3-glucosiduronic acid [extracellular space] ⇌ 17beta-estradiol 3-glucosiduronic acid [periplasm]

477. Glucuronate transport in via proton symport estradiol-17-glucuronide, periplasmatic
   17beta-estradiol 3-glucosiduronic acid [periplasm] + H+ [periplasm] → 17beta-estradiol 3-glucosiduronic acid [cytosol] + H+ [cytosol]

478. beta-glucuronidase reaction product export estradiol, periplasmatic
   Estradiol c [cytosol] → Estradiol c [periplasm]

479. estradiol diffusion extracellular to periplasm
   Estradiol c [extracellular space] ⇌ Estradiol c [periplasm]

480. 16-Glucuronide-estriol diffusion extracellular to periplasm
   16-Glucuronide-estriol [extracellular space] ⇌ 16-Glucuronide-estriol [periplasm]

481. Glucuronate transport in via proton symport estriol-16-glucuronide, periplasmatic
   16-Glucuronide-estriol [periplasm] + H+ [periplasm] → 16-Glucuronide-estriol [cytosol] + H+ [cytosol]

482. beta-glucuronidase reaction product export estriol, periplasmatic
   Estriol c [cytosol] → Estriol c [periplasm]

483. estriol diffusion extracellular to periplasm
   Estriol c [extracellular space] ⇌ Estriol c [periplasm]

484. estrone 3-glucosiduronic acid diffusion extracellular to periplasm
   estrone 3-glucosiduronic acid [extracellular space] ⇌ estrone 3-glucosiduronic acid [periplasm]

485. Glucuronate transport in via proton symport Estrone-3-glucuronide, periplasmatic
   estrone 3-glucosiduronic acid [periplasm] + H+ [periplasm] → estrone 3-glucosiduronic acid [cytosol] + H+ [cytosol]

486. estrone diffusion extracellular to periplasm
   Estrone cytosol [extracellular space] ⇌ Estrone cytosol [periplasm]

487. beta-glucuronidase reaction product export estrone, periplasmatic
   Estrone cytosol [cytosol] → Estrone cytosol [periplasm]

488. etha[c] diffusion extracellular to periplasm
   Ethanolamine [extracellular space] ⇌ Ethanolamine [periplasm]

489. Ethanolamine transport in via proton symport, periplasmatic
   Ethanolamine [periplasm] + H+ [periplasm] → Ethanolamine [cytosol] + H+ [cytosol]

490. ethanesulfonate diffusion extracellular to periplasm
   ethanesulfonate [extracellular space] ⇌ ethanesulfonate [periplasm]

491. ethanesulfonate transport via ABC system, periplasmatic
   ATP [cytosol] + ethanesulfonate [periplasm] + H2O [cytosol] → ADP [cytosol] + ethanesulfonate [cytosol] + H+ [cytosol] + phosphate [cytosol]

492. ethanol diffusion extracellular to periplasm
   Ethanol [extracellular space] ⇌ Ethanol [periplasm]

493. ethanol reversible transport via proton symport, periplasmatic
   Ethanol [periplasm] + H+ [periplasm] ⇌ Ethanol [cytosol] + H+ [cytosol]

494. Ezetimibe Glucuronide diffusion extracellular to periplasm
   Ezetimibe Glucuronide [extracellular space] ⇌ Ezetimibe Glucuronide [periplasm]

495. Glucuronate transport in via proton symport Ezetimibe Glucuronide, periplasmatic
   Ezetimibe Glucuronide [periplasm] + H+ [periplasm] → Ezetimibe Glucuronide [cytosol] + H+ [cytosol]

496. beta-glucuronidase reaction product export Ezetimibe, periplasmatic
   Ezetimibe [cytosol] → Ezetimibe [periplasm]

497. Ezetimibe diffusion extracellular to periplasm
   Ezetimibe [extracellular space] ⇌ Ezetimibe [periplasm]

498. formaldehyde diffusion extracellular to periplasm
   formaldehyde [extracellular space] ⇌ formaldehyde [periplasm]

499. Free Diffusion, periplasmatic
   formaldehyde [periplasm] ⇌ formaldehyde [cytosol]

500. 5-Fluorocytosine diffusion extracellular to periplasm
   5-Fluorocytosine [extracellular space] ⇌ 5-Fluorocytosine [periplasm]

501. 5-fluorocytosine transport via Faciliated Diffusion, periplasmatic
   5-Fluorocytosine [periplasm] ⇌ 5-Fluorocytosine [cytosol]

502. Fe2+ diffusion extracellular to periplasm
   Fe2+ [extracellular space] ⇌ Fe2+ [periplasm]

503. iron (II) transport via ABC system, periplasmatic
   ATP [cytosol] + Fe2+ [periplasm] + H2O [cytosol] → ADP [cytosol] + Fe2+ [cytosol] + H+ [cytosol] + phosphate [cytosol]

504. Fe3+ diffusion extracellular to periplasm
   Fe3+ [extracellular space] ⇌ Fe3+ [periplasm]

505. iron (III) transport via ABC system, periplasmatic, EC 3.6.3.30
   ATP [cytosol] + Fe3+ [periplasm] + H2O [cytosol] → ADP [cytosol] + Fe3+ [cytosol] + H+ [cytosol] + phosphate [cytosol]

506. iron III transport, periplasmatic
   Fe3+ [periplasm] → Fe3+ [cytosol]

507. Ferrichrome diffusion extracellular to periplasm
   Ferrichrome [extracellular space] ⇌ Ferrichrome [periplasm]

508. Ferrichrome transport via ABC module, periplasmatic, EC 3.6.3.34
   ATP [cytosol] + Ferrichrome [periplasm] + H2O [cytosol] → ADP [cytosol] + Ferrichrome [cytosol] + H+ [cytosol] + phosphate [cytosol]

509. Folate secretion, periplasmatic
   Folate [cytosol] → Folate [periplasm]

510. Folate diffusion extracellular to periplasm
   Folate [extracellular space] ⇌ Folate [periplasm]

511. Formate diffusion extracellular to periplasm
   Formate [extracellular space] ⇌ Formate [periplasm]

512. formate transport in via proton symport, periplasmatic
   Formate [periplasm] + H+ [periplasm] ⇌ Formate [cytosol] + H+ [cytosol]

513. D-Fructuronate diffusion extracellular to periplasm
   D-Fructuronate [extracellular space] ⇌ D-Fructuronate [periplasm]

514. D-fructuronate transport via proton symport, reversible, periplasmatic
   D-Fructuronate [periplasm] + H+ [periplasm] ⇌ D-Fructuronate [cytosol] + H+ [cytosol]

515. D-Fructose diffusion extracellular to periplasm
   D-Fructose [extracellular space] ⇌ D-Fructose [periplasm]

516. D-fructose transport via PEP:Pyr PTS, periplasmatic
   D-Fructose [periplasm] + Phosphoenolpyruvate [cytosol] → D-Fructose 1-phosphate [cytosol] + Pyruvate [cytosol]

517. L-Fucose 1-phosphate diffusion extracellular to periplasm
   L-Fucose 1-phosphate [extracellular space] ⇌ L-Fucose 1-phosphate [periplasm]

518. Fucose 1-phosphate transport via phosphate antiport, periplasmatic
   L-Fucose 1-phosphate [periplasm] + 2 phosphate [cytosol] ⇌ L-Fucose 1-phosphate [cytosol] + 2 phosphate [periplasm]

519. Fumarate diffusion extracellular to periplasm
   Fumarate [extracellular space] ⇌ Fumarate [periplasm]

520. Fumarate transport via proton symport (2 H), periplasmatic
   Fumarate [periplasm] + 2 H+ [periplasm] → Fumarate [cytosol] + 2 H+ [cytosol]

521. Fumarate transport via diffusion, periplasmatic
   Fumarate [cytosol] ⇌ Fumarate [periplasm]

522. fumarate irreversible transport via symport, periplasmatic
   Fumarate [periplasm] + H+ [periplasm] → Fumarate [cytosol] + H+ [cytosol]

523. fluvstatin-glucuronide diffusion extracellular to periplasm
   fluvstatin-glucuronide [extracellular space] ⇌ fluvstatin-glucuronide [periplasm]

524. Glucuronate transport in via proton symport fluvstatin-glucuronide, periplasmatic
   fluvstatin-glucuronide [periplasm] + H+ [periplasm] → fluvstatin-glucuronide [cytosol] + H+ [cytosol]

525. des-isopropyl-dihydro-fluvastatin-tetranor-glucuronide diffusion extracellular to periplasm
   des-isopropyl-dihydro-fluvastatin-tetranor-glucuronide [extracellular space] ⇌ des-isopropyl-dihydro-fluvastatin-tetranor-glucuronide [periplasm]

526. Glucuronate transport in via proton symport des-isopropyl-dihydro-fluvastatin-tetranor-glucuronide, periplasmatic
   des-isopropyl-dihydro-fluvastatin-tetranor-glucuronide [periplasm] + H+ [periplasm] → des-isopropyl-dihydro-fluvastatin-tetranor-glucuronide [cytosol] + H+ [cytosol]

527. beta-glucuronidase reaction product export des-isopropyl-dihydro-fluvastatin-tetranor, periplasmatic
   des-isopropyl-dihydro-fluvastatin-tetranor [cytosol] → des-isopropyl-dihydro-fluvastatin-tetranor [periplasm]

528. des-isopropyl-dihydro-fluvastatin-tetranor diffusion extracellular to periplasm
   des-isopropyl-dihydro-fluvastatin-tetranor [extracellular space] ⇌ des-isopropyl-dihydro-fluvastatin-tetranor [periplasm]

529. beta-glucuronidase reaction product export fluvastatin, periplasmatic
   fluvastatin [cytosol] → fluvastatin [periplasm]

530. fluvastatin diffusion extracellular to periplasm
   fluvastatin [extracellular space] ⇌ fluvastatin [periplasm]

531. D-Glucose 6-phosphate diffusion extracellular to periplasm
   D-Glucose 6-phosphate [extracellular space] ⇌ D-Glucose 6-phosphate [periplasm]

532. Glucose-6-phosphate transport via phosphate antiport, periplasmatic
   D-Glucose 6-phosphate [periplasm] + 2 phosphate [cytosol] → D-Glucose 6-phosphate [cytosol] + 2 phosphate [periplasm]

533. D-Galactonate diffusion extracellular to periplasm
   D-Galactonate [extracellular space] ⇌ D-Galactonate [periplasm]

534. D-galactonate transport via proton symport, reversible, periplasmatic
   D-Galactonate [periplasm] + H+ [periplasm] ⇌ D-Galactonate [cytosol] + H+ [cytosol]

535. D-Galactarate diffusion extracellular to periplasm
   D-Galactarate [extracellular space] ⇌ D-Galactarate [periplasm]

536. galactarate transport in via proton symport, periplasmatic
   D-Galactarate [periplasm] + H+ [periplasm] ⇌ D-Galactarate [cytosol] + H+ [cytosol]

537. galactitol diffusion extracellular to periplasm
   galactitol [extracellular space] ⇌ galactitol [periplasm]

538. Galactitol transport via PEP:Pyr PTS, periplasmatic
   galactitol [periplasm] + Phosphoenolpyruvate [cytosol] → Galactitol 1-phosphate [cytosol] + Pyruvate [cytosol]

539. galacturonate transport in via proton symport, periplasmatic
   D-Galacturonate [cytosol] + H+ [cytosol] ⇌ D-Galacturonate [periplasm] + H+ [periplasm]

540. D-Galacturonate diffusion extracellular to periplasm
   D-Galacturonate [extracellular space] ⇌ D-Galacturonate [periplasm]

541. D-Galactose diffusion extracellular to periplasm
   D-Galactose [extracellular space] ⇌ D-Galactose [periplasm]

542. D-galactose transport via ABC system, periplasmatic, EC 3.6.3.17
   ATP [cytosol] + D-Galactose [periplasm] + H2O [cytosol] → ADP [cytosol] + D-Galactose [cytosol] + H+ [cytosol] + phosphate [cytosol]

543. Galactose Transport (Uniport), periplasmatic
   D-Galactose [periplasm] ⇌ D-Galactose [cytosol]

544. D-Galactose Transport via Proton Symport, periplasmatic
   D-Galactose [periplasm] + 2 H+ [periplasm] → D-Galactose [cytosol] + 2 H+ [cytosol]

545. D-Glucosamine diffusion extracellular to periplasm
   D-Glucosamine [extracellular space] ⇌ D-Glucosamine [periplasm]

546. D-glucosamine transport via PEP:Pyr PTS, periplasmatic
   D-Glucosamine [periplasm] + Phosphoenolpyruvate [cytosol] → D-Glucosamine 6-phosphate [cytosol] + Pyruvate [cytosol]

547. gamma-butyrobetaine transport, periplasmatic
   gamma-butyrobetaine [cytosol] → gamma-butyrobetaine [periplasm]

548. Glycocholate diffusion extracellular to periplasm
   glycocholate [extracellular space] ⇌ glycocholate [periplasm]

549. glucuronide-conjugate of 3-methoxy-acetaminophen diffusion extracellular to periplasm
   glucuronide-conjugate of 3-methoxy-acetaminophen [extracellular space] ⇌ glucuronide-conjugate of 3-methoxy-acetaminophen [periplasm]

550. Glucuronate transport in via proton symport glucuronide-conjugate of 3-methoxy-acetaminophen, periplasmatic
   glucuronide-conjugate of 3-methoxy-acetaminophen [periplasm] + H+ [periplasm] → glucuronide-conjugate of 3-methoxy-acetaminophen [cytosol] + H+ [cytosol]

551. D-gluconate diffusion extracellular to periplasm
   D-gluconate [extracellular space] ⇌ D-gluconate [periplasm]

552. D-gluconate transport via proton symport, reversible, periplasmatic
   D-gluconate [periplasm] + H+ [periplasm] ⇌ D-gluconate [cytosol] + H+ [cytosol]

553. D-glucarate(2-) diffusion extracellular to periplasm
   D-glucarate(2-) [extracellular space] ⇌ D-glucarate(2-) [periplasm]

554. glucarate transport in via proton symport, periplasmatic
   D-glucarate(2-) [periplasm] + H+ [periplasm] ⇌ D-glucarate(2-) [cytosol] + H+ [cytosol]

555. D-glucuronate diffusion extracellular to periplasm
   D-glucuronate [extracellular space] ⇌ D-glucuronate [periplasm]

556. glucuronate transport in via proton symport, periplasmatic
   D-glucuronate [periplasm] + H+ [periplasm] ⇌ D-glucuronate [cytosol] + H+ [cytosol]

557. D-glucose diffusion extracellular to periplasm
   D-glucose [extracellular space] ⇌ D-glucose [periplasm]

558. D-glucose transport via ABC system, periplasmatic, EC 3.6.3.17
   ATP [cytosol] + D-glucose [periplasm] + H2O [cytosol] → ADP [cytosol] + D-glucose [cytosol] + H+ [cytosol] + phosphate [cytosol]

559. D-glucose transport via PEP:Pyr PTS, periplasmatic
   D-glucose [periplasm] + Phosphoenolpyruvate [cytosol] → D-Glucose 6-phosphate [cytosol] + Pyruvate [cytosol]

560. L-glutamine diffusion extracellular to periplasm
   L-glutamine [extracellular space] ⇌ L-glutamine [periplasm]

561. L-glutamine transport via ABC system, periplasmatic, EC 3.6.3.21
   ATP [cytosol] + L-glutamine [periplasm] + H2O [cytosol] → ADP [cytosol] + L-glutamine [cytosol] + H+ [cytosol] + phosphate [cytosol]

562. L-glutamine reversible transport via proton symport, periplasmatic
   L-glutamine [periplasm] + H+ [periplasm] ⇌ L-glutamine [cytosol] + H+ [cytosol]

563. Galantamine Glucuronide diffusion extracellular to periplasm
   Galantamine Glucuronide [extracellular space] ⇌ Galantamine Glucuronide [periplasm]

564. Glucuronate transport in via proton symport Galantamine Glucuronide, periplasmatic
   Galantamine Glucuronide [periplasm] + H+ [periplasm] → Galantamine Glucuronide [cytosol] + H+ [cytosol]

565. beta-glucuronidase reaction product export Galantamine, periplasmatic
   Galantamine [cytosol] → Galantamine [periplasm]

566. Galantamine diffusion extracellular to periplasm
   Galantamine [extracellular space] ⇌ Galantamine [periplasm]

567. L-glutamate diffusion extracellular to periplasm
   L-glutamate [extracellular space] ⇌ L-glutamate [periplasm]

568. L-glutamate transport via ABC system, periplasmatic, EC 3.6.3.21
   ATP [cytosol] + L-glutamate [periplasm] + H2O [cytosol] → ADP [cytosol] + L-glutamate [cytosol] + H+ [cytosol] + phosphate [cytosol]

569. L-glutamate transport in via proton symport, periplasmatic
   L-glutamate [periplasm] + H+ [periplasm] → L-glutamate [cytosol] + H+ [cytosol]

570. Major Facilitator (Mfs) Tcdb:2.A.18.6.3, periplasmatic
   L-glutamate [periplasm] + Sodium [periplasm] → L-glutamate [cytosol] + Sodium [cytosol]

571. Glycyl-L-asparagine diffusion extracellular to periplasm
   Glycyl-L-asparagine [extracellular space] ⇌ Glycyl-L-asparagine [periplasm]

572. Glycyl-L-asparagine transport via ABC system, periplasmatic
   ATP [cytosol] + Glycyl-L-asparagine [periplasm] + H2O [cytosol] → ADP [cytosol] + Glycyl-L-asparagine [cytosol] + H+ [cytosol] + phosphate [cytosol]

573. Glycyl-L-aspartate diffusion extracellular to periplasm
   Glycyl-L-aspartate [extracellular space] ⇌ Glycyl-L-aspartate [periplasm]

574. Glycyl-L-aspartate transport via ABC system, periplasmatic
   ATP [cytosol] + Glycyl-L-aspartate [periplasm] + H2O [cytosol] → ADP [cytosol] + Glycyl-L-aspartate [cytosol] + H+ [cytosol] + phosphate [cytosol]

575. glycine betaine diffusion extracellular to periplasm
   glycine betaine [extracellular space] ⇌ glycine betaine [periplasm]

576. Glycine betaine transport via ABC system, periplasmatic
   ATP [cytosol] + glycine betaine [periplasm] + H2O [cytosol] → ADP [cytosol] + glycine betaine [cytosol] + H+ [cytosol] + phosphate [cytosol]

577. Glycine betaine transport via proton symport, reversible, periplasmatic
   glycine betaine [periplasm] + H+ [periplasm] ⇌ glycine betaine [cytosol] + H+ [cytosol]

578. Glycerol 3-phosphate diffusion extracellular to periplasm
   Glycerol 3-phosphate [extracellular space] ⇌ Glycerol 3-phosphate [periplasm]

579. sn-Glycerol 3-phosphate transport via ABC system, periplasmatic, EC 3.6.3.20
   ATP [cytosol] + Glycerol 3-phosphate [periplasm] + H2O [cytosol] → ADP [cytosol] + Glycerol 3-phosphate [cytosol] + H+ [cytosol] + phosphate [cytosol]

580. glycerol-3-phosphate transport in via proton symport irreversible, periplasmatic
   Glycerol 3-phosphate [periplasm] + H+ [periplasm] → Glycerol 3-phosphate [cytosol] + H+ [cytosol]

581. glycolate diffusion extracellular to periplasm
   glycolate [extracellular space] ⇌ glycolate [periplasm]

582. glycolate transport via proton symport, reversible, periplasmatic
   glycolate [periplasm] + H+ [periplasm] ⇌ glycolate [cytosol] + H+ [cytosol]

583. Gly-Cys diffusion extracellular to periplasm
   Gly-Cys [extracellular space] ⇌ Gly-Cys [periplasm]

584. Gly-Cys ABC transporter, periplasmatic
   ATP [cytosol] + Gly-Cys [periplasm] + H2O [cytosol] → ADP [cytosol] + Gly-Cys [cytosol] + H+ [cytosol] + phosphate [cytosol]

585. Glycerol diffusion extracellular to periplasm
   Glycerol [extracellular space] ⇌ Glycerol [periplasm]

586. Glycerol Transport via Channel, periplasmatic
   Glycerol [cytosol] ⇌ Glycerol [periplasm]

587. Glycyl-L-glutamine diffusion extracellular to periplasm
   Glycyl-L-glutamine [extracellular space] ⇌ Glycyl-L-glutamine [periplasm]

588. Glycyl-L-glutamine transport via ABC system, periplasmatic
   ATP [cytosol] + Glycyl-L-glutamine [periplasm] + H2O [cytosol] → ADP [cytosol] + Glycyl-L-glutamine [cytosol] + H+ [cytosol] + phosphate [cytosol]

589. Glycyl-L-glutamate diffusion extracellular to periplasm
   Glycyl-L-glutamate [extracellular space] ⇌ Glycyl-L-glutamate [periplasm]

590. Glycyl-L-glutamate transport via ABC system, periplasmatic
   ATP [cytosol] + Glycyl-L-glutamate [periplasm] + H2O [cytosol] → ADP [cytosol] + Glycyl-L-glutamate [cytosol] + H+ [cytosol] + phosphate [cytosol]

591. Glycylleucine diffusion extracellular to periplasm
   Glycylleucine [extracellular space] ⇌ Glycylleucine [periplasm]

592. Transport of Glycylleucine by the Apical Pept1 Amino Acid Transporters, periplasmatic
   Glycylleucine [periplasm] + H+ [periplasm] → Glycylleucine [cytosol] + H+ [cytosol]

593. Glycyl-L-methionine diffusion extracellular to periplasm
   Glycyl-L-methionine [extracellular space] ⇌ Glycyl-L-methionine [periplasm]

594. Glycyl-L-methionine transport via ABC system, periplasmatic
   ATP [cytosol] + Glycyl-L-methionine [periplasm] + H2O [cytosol] → ADP [cytosol] + Glycyl-L-methionine [cytosol] + H+ [cytosol] + phosphate [cytosol]

595. Glycylphenylalanine diffusion extracellular to periplasm
   Glycylphenylalanine [extracellular space] ⇌ Glycylphenylalanine [periplasm]

596. Glycyl-L-phenylalanine transport via ABC system, periplasmatic
   ATP [cytosol] + Glycylphenylalanine [periplasm] + H2O [cytosol] → ADP [cytosol] + Glycylphenylalanine [cytosol] + H+ [cytosol] + phosphate [cytosol]

597. Glycylproline diffusion extracellular to periplasm
   Glycylproline [extracellular space] ⇌ Glycylproline [periplasm]

598. Glycyl-L-proline transport via ABC system, periplasmatic
   ATP [cytosol] + Glycylproline [periplasm] + H2O [cytosol] → ADP [cytosol] + Glycylproline [cytosol] + H+ [cytosol] + phosphate [cytosol]

599. Glycyl-L-tyrosine diffusion extracellular to periplasm
   Glycyl-L-tyrosine [extracellular space] ⇌ Glycyl-L-tyrosine [periplasm]

600. Glycyl-L-tyrosine transport via ABC system, periplasmatic
   ATP [cytosol] + Glycyl-L-tyrosine [periplasm] + H2O [cytosol] → ADP [cytosol] + Glycyl-L-tyrosine [cytosol] + H+ [cytosol] + phosphate [cytosol]

601. Glycine diffusion extracellular to periplasm
   Glycine [extracellular space] ⇌ Glycine [periplasm]

602. Glycine Reversible Transport via Proton Symport, periplasmatic
   Glycine [periplasm] + H+ [periplasm] ⇌ Glycine [cytosol] + H+ [cytosol]

603. Gemfibrozil 1-O-Beta-Glucuronide diffusion extracellular to periplasm
   Gemfibrozil 1-O-Beta-Glucuronide [extracellular space] ⇌ Gemfibrozil 1-O-Beta-Glucuronide [periplasm]

604. Glucuronate transport in via proton symport Gemfibrozil 1-O-Beta-Glucuronide, periplasmatic
   Gemfibrozil 1-O-Beta-Glucuronide [periplasm] + H+ [periplasm] → Gemfibrozil 1-O-Beta-Glucuronide [cytosol] + H+ [cytosol]

605. M3 Glucuronide diffusion extracellular to periplasm
   M3 Glucuronide [extracellular space] ⇌ M3 Glucuronide [periplasm]

606. Glucuronate transport in via proton symport M3 Glucuronide, periplasmatic
   M3 Glucuronide [periplasm] + H+ [periplasm] → M3 Glucuronide [cytosol] + H+ [cytosol]

607. beta-glucuronidase reaction product export Gemfibrozil M3 (Benzoic Acid Metabolite), periplasmatic
   Gemfibrozil M3 (Benzoic Acid Metabolite) [cytosol] → Gemfibrozil M3 (Benzoic Acid Metabolite) [periplasm]

608. Gemfibrozil M3 (Benzoic Acid Metabolite) diffusion extracellular to periplasm
   Gemfibrozil M3 (Benzoic Acid Metabolite) [extracellular space] ⇌ Gemfibrozil M3 (Benzoic Acid Metabolite) [periplasm]

609. M2 Glucuronide diffusion extracellular to periplasm
   M2 Glucuronide [extracellular space] ⇌ M2 Glucuronide [periplasm]

610. Glucuronate transport in via proton symport M2 Glucuronide, periplasmatic
   M2 Glucuronide [periplasm] + H+ [periplasm] → M2 Glucuronide [cytosol] + H+ [cytosol]

611. beta-glucuronidase reaction product export Gemfibrozil M2 (Benzyl Alcohol Metabolite), periplasmatic
   Gemfibrozil M2 (Benzyl Alcohol Metabolite) [cytosol] → Gemfibrozil M2 (Benzyl Alcohol Metabolite) [periplasm]

612. Gemfibrozil M2 (Benzyl Alcohol Metabolite) diffusion extracellular to periplasm
   Gemfibrozil M2 (Benzyl Alcohol Metabolite) [extracellular space] ⇌ Gemfibrozil M2 (Benzyl Alcohol Metabolite) [periplasm]

613. M1 Glucuronide diffusion extracellular to periplasm
   M1 Glucuronide [extracellular space] ⇌ M1 Glucuronide [periplasm]

614. Glucuronate transport in via proton symport M1 Glucuronide, periplasmatic
   M1 Glucuronide [periplasm] + H+ [periplasm] → M1 Glucuronide [cytosol] + H+ [cytosol]

615. beta-glucuronidase reaction product export Gemfibrozil M1 (4-Ring Hydroxylated Metabolite), periplasmatic
   Gemfibrozil M1 (4-Ring Hydroxylated Metabolite) [cytosol] → Gemfibrozil M1 (4-Ring Hydroxylated Metabolite) [periplasm]

616. Gemfibrozil M1 (4-Ring Hydroxylated Metabolite) diffusion extracellular to periplasm
   Gemfibrozil M1 (4-Ring Hydroxylated Metabolite) [extracellular space] ⇌ Gemfibrozil M1 (4-Ring Hydroxylated Metabolite) [periplasm]

617. beta-glucuronidase reaction product export Gemfibrozil, periplasmatic
   Gemfibrozil [cytosol] → Gemfibrozil [periplasm]

618. Gemfibrozil diffusion extracellular to periplasm
   Gemfibrozil [extracellular space] ⇌ Gemfibrozil [periplasm]

619. Guanosine diffusion extracellular to periplasm
   Guanosine [extracellular space] ⇌ Guanosine [periplasm]

620. Guanosine Transport in via Proton Symport Reversible, periplasmatic
   Guanosine [periplasm] + H+ [periplasm] ⇌ Guanosine [cytosol] + H+ [cytosol]

621. glucuronide-thiomethyl-acetaminophen conjugate diffusion extracellular to periplasm
   glucuronide-thiomethyl-acetaminophen conjugate [extracellular space] ⇌ glucuronide-thiomethyl-acetaminophen conjugate [periplasm]

622. Glucuronate transport in via proton symport glucuronide-thiomethyl-acetaminophen conjugate, periplasmatic
   glucuronide-thiomethyl-acetaminophen conjugate [periplasm] + H+ [periplasm] → glucuronide-thiomethyl-acetaminophen conjugate [cytosol] + H+ [cytosol]

623. Water diffusion extracellular to periplasm
   H2O [extracellular space] ⇌ H2O [periplasm]

624. H2O Transport via Diffusion, periplasmatic
   H2O [periplasm] ⇌ H2O [cytosol]

625. hydrogen transport, periplasmatic
   Hydrogen [cytosol] ⇌ Hydrogen [periplasm]

626. Hydrogen diffusion extracellular to periplasm
   Hydrogen [extracellular space] ⇌ Hydrogen [periplasm]

627. Hexadecanoate (n-C16:0) diffusion extracellular to periplasm
   Hexadecanoate (n-C16:0) [extracellular space] ⇌ Hexadecanoate (n-C16:0) [periplasm]

628. Hexadecanoate transport via proton symport, periplasmatic
   H+ [periplasm] + Hexadecanoate (n-C16:0) [periplasm] → H+ [cytosol] + Hexadecanoate (n-C16:0) [cytosol]

629. hexanesulfonate diffusion extracellular to periplasm
   hexanesulfonate [extracellular space] ⇌ hexanesulfonate [periplasm]

630. hexanesulfonate transport via ABC system, periplasmatic
   ATP [cytosol] + H2O [cytosol] + hexanesulfonate [periplasm] → ADP [cytosol] + H+ [cytosol] + hexanesulfonate [cytosol] + phosphate [cytosol]

631. Mercury (Hg+2) ABC transporter, periplasmatic
   ATP [cytosol] + H2O [cytosol] + Hg2+ [cytosol] → ADP [cytosol] + H+ [cytosol] + Hg2+ [periplasm] + phosphate [cytosol]

632. Hg2+ diffusion extracellular to periplasm
   Hg2+ [extracellular space] ⇌ Hg2+ [periplasm]

633. L-histidine diffusion extracellular to periplasm
   L-histidine [extracellular space] ⇌ L-histidine [periplasm]

634. Transport of L-Histidine by Y+ Transporter, periplasmatic
   L-histidine [cytosol] ⇌ L-histidine [periplasm]

635. L-histidine transport via ABC system, periplasmatic, EC 3.6.3.21
   ATP [cytosol] + H2O [cytosol] + L-histidine [periplasm] → ADP [cytosol] + H+ [cytosol] + L-histidine [cytosol] + phosphate [cytosol]

636. L histidine transport in via proton symport, periplasmatic
   H+ [periplasm] + L-histidine [periplasm] → H+ [cytosol] + L-histidine [cytosol]

637. Hesperetin 3,7-Diglucuronide diffusion extracellular to periplasm
   Hesperetin 3,7-Diglucuronide [extracellular space] ⇌ Hesperetin 3,7-Diglucuronide [periplasm]

638. Glucuronate transport in via proton symport Hesperetin 3 7-Diglucuronide, periplasmatic
   H+ [periplasm] + Hesperetin 3,7-Diglucuronide [periplasm] → H+ [cytosol] + Hesperetin 3,7-Diglucuronide [cytosol]

639. Hesperetin 3-O-Glucuronide 7-Sulfate diffusion extracellular to periplasm
   Hesperetin 3-O-Glucuronide 7-Sulfate [extracellular space] ⇌ Hesperetin 3-O-Glucuronide 7-Sulfate [periplasm]

640. Glucuronate transport in via proton symport Hesperetin 3-O-Glucuronide 7-Sulfate, periplasmatic
   H+ [periplasm] + Hesperetin 3-O-Glucuronide 7-Sulfate [periplasm] → H+ [cytosol] + Hesperetin 3-O-Glucuronide 7-Sulfate [cytosol]

641. Hesperetin 3-O-Glucuronide (Aglycone Of Hesperidin) diffusion extracellular to periplasm
   Hesperetin 3-O-Glucuronide (Aglycone Of Hesperidin) [extracellular space] ⇌ Hesperetin 3-O-Glucuronide (Aglycone Of Hesperidin) [periplasm]

642. Glucuronate transport in via proton symport Hesperetin 3-O-Glucuronide (Aglycone Of Hesperidin), periplasmatic
   H+ [periplasm] + Hesperetin 3-O-Glucuronide (Aglycone Of Hesperidin) [periplasm] → H+ [cytosol] + Hesperetin 3-O-Glucuronide (Aglycone Of Hesperidin) [cytosol]

643. beta-glucuronidase reaction product export Hesperetin 3-O-Glucuronide (Aglycone Of Hesperidin), periplasmatic
   Hesperetin 3-O-Glucuronide (Aglycone Of Hesperidin) [cytosol] → Hesperetin 3-O-Glucuronide (Aglycone Of Hesperidin) [periplasm]

644. beta-glucuronidase reaction product export Hesperetin 3-O-Sulfate, periplasmatic
   Hesperetin 3-O-Sulfate [cytosol] → Hesperetin 3-O-Sulfate [periplasm]

645. Hesperetin 3-O-Sulfate diffusion extracellular to periplasm
   Hesperetin 3-O-Sulfate [extracellular space] ⇌ Hesperetin 3-O-Sulfate [periplasm]

646. Hesperetin 7-O-Glucuronide 3-Sulfate diffusion extracellular to periplasm
   Hesperetin 7-O-Glucuronide 3-Sulfate [extracellular space] ⇌ Hesperetin 7-O-Glucuronide 3-Sulfate [periplasm]

647. Glucuronate transport in via proton symport Hesperetin 7-O-Glucuronide 3-Sulfate, periplasmatic
   H+ [periplasm] + Hesperetin 7-O-Glucuronide 3-Sulfate [periplasm] → H+ [cytosol] + Hesperetin 7-O-Glucuronide 3-Sulfate [cytosol]

648. Hesperetin 7-O-Glucuronide (Aglycone Of Hesperidin) diffusion extracellular to periplasm
   Hesperetin 7-O-Glucuronide (Aglycone Of Hesperidin) [extracellular space] ⇌ Hesperetin 7-O-Glucuronide (Aglycone Of Hesperidin) [periplasm]

649. Glucuronate transport in via proton symport Hesperetin 7-O-Glucuronide (Aglycone Of Hesperidin), periplasmatic
   H+ [periplasm] + Hesperetin 7-O-Glucuronide (Aglycone Of Hesperidin) [periplasm] → H+ [cytosol] + Hesperetin 7-O-Glucuronide (Aglycone Of Hesperidin) [cytosol]

650. beta-glucuronidase reaction product export Hesperetin 7-O-Glucuronide (Aglycone Of Hesperidin), periplasmatic
   Hesperetin 7-O-Glucuronide (Aglycone Of Hesperidin) [cytosol] → Hesperetin 7-O-Glucuronide (Aglycone Of Hesperidin) [periplasm]

651. beta-glucuronidase reaction product export Hesperetin 7-O-Sulfate, periplasmatic
   Hesperetin 7-O-Sulfate [cytosol] → Hesperetin 7-O-Sulfate [periplasm]

652. Hesperetin 7-O-Sulfate diffusion extracellular to periplasm
   Hesperetin 7-O-Sulfate [extracellular space] ⇌ Hesperetin 7-O-Sulfate [periplasm]

653. beta-glucuronidase reaction product export Hesperetin, periplasmatic
   Hesperetin [cytosol] → Hesperetin [periplasm]

654. Hesperetin diffusion extracellular to periplasm
   Hesperetin [extracellular space] ⇌ Hesperetin [periplasm]

655. Hypoxanthine diffusion extracellular to periplasm
   Hypoxanthine [extracellular space] ⇌ Hypoxanthine [periplasm]

656. Hypoxanthine transport irreversible, periplasmatic
   Hypoxanthine [periplasm] → Hypoxanthine [cytosol]

657. proton diffusion extracellular to periplasm
   H+ [extracellular space] ⇌ H+ [periplasm]

658. ibuprofen acyl glucuronide diffusion extracellular to periplasm
   ibuprofen acyl glucuronide [extracellular space] ⇌ ibuprofen acyl glucuronide [periplasm]

659. Glucuronate transport in via proton symport ibuprofen acyl glucuronide, periplasmatic
   H+ [periplasm] + ibuprofen acyl glucuronide [periplasm] → H+ [cytosol] + ibuprofen acyl glucuronide [cytosol]

660. beta-glucuronidase reaction product export ibuprofen-S, periplasmatic
   ibuprofen-S [cytosol] → ibuprofen-S [periplasm]

661. ibuprofen-S diffusion extracellular to periplasm
   ibuprofen-S [extracellular space] ⇌ ibuprofen-S [periplasm]

662. L-Idonate diffusion extracellular to periplasm
   L-Idonate [extracellular space] ⇌ L-Idonate [periplasm]

663. L-idonate transport via proton symport, reversible, periplasmatic, EC 3.6.3
   H+ [periplasm] + L-Idonate [periplasm] ⇌ H+ [cytosol] + L-Idonate [cytosol]

664. L-isoleucine diffusion extracellular to periplasm
   L-isoleucine [extracellular space] ⇌ L-isoleucine [periplasm]

665. L-isoleucine transport via ABC system, periplasmatic
   ATP [cytosol] + H2O [cytosol] + L-isoleucine [periplasm] → ADP [cytosol] + H+ [cytosol] + L-isoleucine [cytosol] + phosphate [cytosol]

666. L-isoleucine reversible transport via proton symport, periplasmatic
   H+ [periplasm] + L-isoleucine [periplasm] ⇌ H+ [cytosol] + L-isoleucine [cytosol]

667. Indomethacin Glucuronide diffusion extracellular to periplasm
   Indomethacin Glucuronide [extracellular space] ⇌ Indomethacin Glucuronide [periplasm]

668. Glucuronate transport in via proton symport Indomethacin Glucuronide, periplasmatic
   H+ [periplasm] + Indomethacin Glucuronide [periplasm] → H+ [cytosol] + Indomethacin Glucuronide [cytosol]

669. beta-glucuronidase reaction product export Indomethacin, periplasmatic
   Indomethacin [cytosol] → Indomethacin [periplasm]

670. Indomethacin diffusion extracellular to periplasm
   Indomethacin [extracellular space] ⇌ Indomethacin [periplasm]

671. indole-3-acetate diffusion extracellular to periplasm
   indole-3-acetate [extracellular space] ⇌ indole-3-acetate [periplasm]

672. Indole-3-acetate transport in via proton symport reversible, periplasmatic
   H+ [periplasm] + indole-3-acetate [periplasm] ⇌ H+ [cytosol] + indole-3-acetate [cytosol]

673. Indole diffusion extracellular to periplasm
   Indole [extracellular space] ⇌ Indole [periplasm]

674. Indole transport via proton symport, reversible, periplasmatic
   H+ [periplasm] + Indole [periplasm] ⇌ H+ [cytosol] + Indole [cytosol]

675. Inosine diffusion extracellular to periplasm
   Inosine [extracellular space] ⇌ Inosine [periplasm]

676. Inosine Transport in via Proton Symport, Reversible, periplasmatic
   H+ [periplasm] + Inosine [periplasm] ⇌ H+ [cytosol] + Inosine [cytosol]

677. Indanyl Glucuronide M1 diffusion extracellular to periplasm
   Indanyl Glucuronide M1 [extracellular space] ⇌ Indanyl Glucuronide M1 [periplasm]

678. Glucuronate transport in via proton symport Indanyl Glucuronide M1, periplasmatic
   H+ [periplasm] + Indanyl Glucuronide M1 [periplasm] → H+ [cytosol] + Indanyl Glucuronide M1 [cytosol]

679. beta-glucuronidase reaction product export Indinavir, periplasmatic
   Indinavir [cytosol] → Indinavir [periplasm]

680. Indinavir diffusion extracellular to periplasm
   Indinavir [extracellular space] ⇌ Indinavir [periplasm]

681. Isethionic acid diffusion extracellular to periplasm
   Isethionic acid [extracellular space] ⇌ Isethionic acid [periplasm]

682. isethionate transport via ABC system, periplasmatic
   ATP [cytosol] + H2O [cytosol] + Isethionic acid [periplasm] → ADP [cytosol] + H+ [cytosol] + Isethionic acid [cytosol] + phosphate [cytosol]

683. Isoniazid diffusion extracellular to periplasm
   Isoniazid [extracellular space] ⇌ Isoniazid [periplasm]

684. Isoniazid permease, periplasmatic
   Isoniazid [periplasm] ⇌ Isoniazid [cytosol]

685. Isosorbide 5-Mononitrate 2-Beta-D-Glucuronide diffusion extracellular to periplasm
   Isosorbide 5-Mononitrate 2-Beta-D-Glucuronide [extracellular space] ⇌ Isosorbide 5-Mononitrate 2-Beta-D-Glucuronide [periplasm]

686. Glucuronate transport in via proton symport Isosorbide 5-Mononitrate 2-Beta-D-Glucuronide, periplasmatic
   H+ [periplasm] + Isosorbide 5-Mononitrate 2-Beta-D-Glucuronide [periplasm] → H+ [cytosol] + Isosorbide 5-Mononitrate 2-Beta-D-Glucuronide [cytosol]

687. beta-glucuronidase reaction product export Isosorbide 5-Mononitrate, periplasmatic
   Isosorbide 5-Mononitrate [cytosol] → Isosorbide 5-Mononitrate [periplasm]

688. Isosorbide 5-Mononitrate  diffusion extracellular to periplasm
   Isosorbide 5-Mononitrate [extracellular space] ⇌ Isosorbide 5-Mononitrate [periplasm]

689. Ketoprofen Glucuronide diffusion extracellular to periplasm
   Ketoprofen Glucuronide [extracellular space] ⇌ Ketoprofen Glucuronide [periplasm]

690. Glucuronate transport in via proton symport Ketoprofen Glucuronide, periplasmatic
   H+ [periplasm] + Ketoprofen Glucuronide [periplasm] → H+ [cytosol] + Ketoprofen Glucuronide [cytosol]

Subsystem: Transport, periplasmatic